Cardiolipin Biosynthesis CL(a-13:0/24:0/i-24:0/25:0) (SMP0288208)

Organism: Homo sapiens
Category: Metabolite Pathway / Metabolic

Description
Cardiolipin (CL) is an important component of the inner mitochondrial membrane where it constitutes about 20% of the total lipid composition. It is essential for the optimal function of numerous enzymes that are involved in mitochondrial energy metabolism (Wikipedia). Cardiolipin biosynthesis occurs mainly in the mitochondria, but there also exists an alternative synthesis route for CDP-diacylglycerol that takes place in the endoplasmic reticulum. This second route may supplement this pathway. All membrane-localized enzymes are coloured dark green in the image. First, dihydroxyacetone phosphate (or glycerone phosphate) from glycolysis is used by the cytosolic enzyme glycerol-3-phosphate dehydrogenase [NAD(+)] to synthesize sn-glycerol 3-phosphate. Second, the mitochondrial outer membrane enzyme glycerol-3-phosphate acyltransferase esterifies an acyl-group to the sn-1 position of sn-glycerol 3-phosphate to form 1-acyl-sn-glycerol 3-phosphate (lysophosphatidic acid or LPA). Third, the enzyme 1-acyl-sn-glycerol-3-phosphate acyltransferase converts LPA into phosphatidic acid (PA or 1,2-diacyl-sn-glycerol 3-phosphate) by esterifying an acyl-group to the sn-2 position of the glycerol backbone. PA is then transferred to the inner mitochondrial membrane to continue cardiolipin synthesis. Fourth, magnesium-dependent phosphatidate cytidylyltransferase catalyzes the conversion of PA into CDP-diacylglycerol. Fifth, CDP-diacylglycerol--glycerol-3-phosphate 3-phosphatidyltransferase synthesizes phosphatidylglycerophosphate (PGP). Sixth, phosphatidylglycerophosphatase and protein-tyrosine phosphatase dephosphorylates PGP to form phosphatidylglycerol (PG). Last, cardiolipin synthase catalyzes the synthesis of cardiolipin by transferring a phosphatidyl group from a second CDP-diacylglycerol to PG. It requires a divalent metal cation cofactor.

References
PMID 16678169, PMID 21173190, PMID 22409430, PMID 18238778, PMID 24549054, PMID 7772607, PMID 14702039, PMID 17974005